Methane metabolism in an organism or community that the file does not name
Subsystem of GEM_ADVE_OB3b_pMMO_UT (junwony/OB3b_GEM), a genome-scale metabolic model of an organism or community that the file does not name. It holds 9 reactions and 15 genes.
The model file names no subsystems; reactions are grouped by the subsystem or pathway that their identifiers have in BiGG, VMH, KEGG or MetaCyc, so a group may be only a fragment of its pathway.

1. methanol:ferricytochrome-c oxidoreductase, EC 1.1.2.7
   2 Cytochrome c3+ [cytosol] + Methanol [cytosol] <-> Formaldehyde [cytosol] + 2 Cytochrome c2+ [cytosol] + 2 H+ [extracellular space]
   Genes: ADVE02_v2_12109 and ADVE02_v2_12107

2. rxn07847, EC 4.3.-.-, 4.2.1.147
   Formaldehyde + H4MPT -> H2O + 5,10-Methylenetetrahydromethanopterin  (cytosol)
   Genes: (ADVE02_v2_12301 and ADVE02_v2_12302) or ADVE02_v2_13185

3. NADP/NADPH methylenetetrahydromethanopterin dehydrogenase, EC 1.5.1.-
   NADP + 5,10-Methylenetetrahydromethanopterin -> NADPH + 5,10-Methenyltetrahydromethanopterin  (cytosol)
   Genes: ADVE02_v2_12229 or ADVE02_v2_12565

4. 5,10-Methenyltetrahydromethanopterin 10-hydrolase (decyclizing), EC 3.5.4.27
   H2O + 5,10-Methenyltetrahydromethanopterin <-> H+ + 5-Formyl-H4MPT  (cytosol)
   Genes: ADVE02_v2_12297

5. Formylmethanofuran:5,6,7,8-tetrahydromethanopterin 5-formyltransferase, EC 2.3.1.101
   Methanofuran + 5-Formyl-H4MPT -> H+ + Formylmethanofuran + H4MPT  (cytosol)
   Genes: ADVE02_v2_14361 and ADVE02_v2_14362 and ADVE02_v2_14359 and ADVE02_v2_14360

6. rxn07849, EC 1.2.99.5
   H2O + Formylmethanofuran <-> Formate + Methanofuran  (cytosol)
   Genes: ADVE02_v2_14361 and ADVE02_v2_14362 and ADVE02_v2_14359 and ADVE02_v2_14360

7. ATP:D-fructose-6-phosphate 1-phosphotransferase, EC 2.7.1.11
   ATP + D-fructose-6-phosphate -> ADP + H+ + D-fructose-1,6-bisphosphate  (cytosol)
   Genes: ADVE02_v2_11739

8. D-Fructose-1,6-bisphosphate 1-phosphohydrolase, EC 3.1.3.11
   H2O + D-fructose-1,6-bisphosphate -> Phosphate + D-fructose-6-phosphate  (cytosol)
   Genes: ADVE02_v2_10762

9. D-fructose-1,6-bisphosphate D-glyceraldehyde-3-phosphate-lyase (glycerone-phosphate-forming), EC 4.1.2.13
   D-fructose-1,6-bisphosphate <-> Glycerone-phosphate + Glyceraldehyde3-phosphate  (cytosol)
   Genes: ADVE02_v2_11247

Genes: ADVE02_v2_11739, ADVE02_v2_10762, ADVE02_v2_11247, ADVE02_v2_14361, ADVE02_v2_14362, ADVE02_v2_14359, ADVE02_v2_14360, ADVE02_v2_12297, ADVE02_v2_12301, ADVE02_v2_12302, ADVE02_v2_13185, ADVE02_v2_12109, ADVE02_v2_12107, ADVE02_v2_12229, ADVE02_v2_12565